Pathway: Folate biosynthesis - Pantoea ananatis LMG 20103
KEGG pathway pam00790
Organism: Pantoea ananatis LMG 20103 (Prokaryotes > Bacteria > Enterobacteria > Pantoea)
The steps and any description are KEGG's general ones. This genome's genes are matched to them by orthology.
Class: Metabolism > Metabolism of cofactors and vitamins

Tetrahydrofolate biosynthesis, GTP => THF (module M00126, complete in this genome):
Step 1: GTP => Formamidopyrimidine nucleoside triphosphate. GTP + H2O <=> Formamidopyrimidine nucleoside triphosphate (R00428, EC 3.5.4.16). Catalysed by GTP cyclohydrolase IA: folE (PANA_2544).
Step 2: Formamidopyrimidine nucleoside triphosphate => 2,5-Diaminopyrimidine nucleoside triphosphate. Formamidopyrimidine nucleoside triphosphate + H2O <=> 2,5-Diaminopyrimidine nucleoside triphosphate + Formate (R05046, EC 3.5.4.16). Catalysed by GTP cyclohydrolase IA: folE.
Step 3: 2,5-Diaminopyrimidine nucleoside triphosphate <=> 2,5-Diamino-6-(5'-triphosphoryl-3',4'-trihydroxy-2'-oxopentyl)-amino-4-oxopyrimidine (R05048, EC 3.5.4.16). Catalysed by GTP cyclohydrolase IA: folE.
Step 4: 2,5-Diamino-6-(5'-triphosphoryl-3',4'-trihydroxy-2'-oxopentyl)-amino-4-oxopyrimidine => 7,8-Dihydroneopterin 3'-triphosphate. 7,8-Dihydroneopterin 3'-triphosphate + H2O <=> 2,5-Diamino-6-(5'-triphosphoryl-3',4'-trihydroxy-2'-oxopentyl)-amino-4-oxopyrimidine (R04639, EC 3.5.4.16). Catalysed by GTP cyclohydrolase IA: folE.
Step 5: 7,8-Dihydroneopterin 3'-triphosphate => Dihydroneopterin phosphate. 7,8-Dihydroneopterin 3'-triphosphate + H2O <=> Dihydroneopterin phosphate + Diphosphate (R04638, EC 3.6.1.67). Catalysed by dihydroneopterin triphosphate diphosphatase: nudB (PANA_2205).
Step 6: Dihydroneopterin phosphate => 7,8-Dihydroneopterin. Reaction R04621. No gene is listed for this step.
Alternative to steps 5-6: 7,8-Dihydroneopterin 3'-triphosphate => 7,8-Dihydroneopterin. 7,8-Dihydroneopterin 3'-triphosphate + 3 H2O <=> 7,8-Dihydroneopterin + 3 Orthophosphate (R04620, EC 3.1.3.1). Catalysed by alkaline phosphatase: phoA (PANA_1906).
Step 7: 7,8-Dihydroneopterin => 6-(Hydroxymethyl)-7,8-dihydropterin. 7,8-Dihydroneopterin <=> Glycolaldehyde + 6-(Hydroxymethyl)-7,8-dihydropterin (R03504, EC 4.1.2.25). Catalysed by 7,8-dihydroneopterin aldolase/epimerase/oxygenase: folB (PANA_3385).
Step 8: 6-(Hydroxymethyl)-7,8-dihydropterin => 6-Hydroxymethyl-7,8-dihydropterin diphosphate. ATP + 6-(Hydroxymethyl)-7,8-dihydropterin <=> AMP + 6-Hydroxymethyl-7,8-dihydropterin diphosphate (R03503, EC 2.7.6.3). Catalysed by 2-amino-4-hydroxy-6-hydroxymethyldihydropteridine diphosphokinase: folK (PANA_0767).
Step 9: From the product of step 7: 6-(Hydroxymethyl)-7,8-dihydropterin => Dihydropteroate. 6-(Hydroxymethyl)-7,8-dihydropterin + 4-Aminobenzoate <=> Dihydropteroate + H2O (R03066, EC 2.5.1.15). Catalysed by dihydropteroate synthase: folP (PANA_0452).
Step 10: From the product of step 8: 6-Hydroxymethyl-7,8-dihydropterin diphosphate => Dihydropteroate. 6-Hydroxymethyl-7,8-dihydropterin diphosphate + 4-Aminobenzoate <=> Diphosphate + Dihydropteroate (R03067, EC 2.5.1.15). Catalysed by dihydropteroate synthase: folP.
Step 11: Dihydropteroate => Dihydrofolate. ATP + Dihydropteroate + L-Glutamate <=> ADP + Orthophosphate + Dihydrofolate (R02237, EC 6.3.2.12, 6.3.2.17). Catalysed by dihydrofolate synthase / folylpolyglutamate synthase: folC (PANA_2667).
Step 12: Dihydrofolate <=> Tetrahydrofolate. Tetrahydrofolate + NAD+ <=> Dihydrofolate + NADH + H+ (R00936, EC 1.5.1.3). Catalysed by dihydrofolate reductase: folA (PANA_0680). Alternatively: Tetrahydrofolate + NADP+ <=> Dihydrofolate + NADPH + H+ (R00939, EC 1.5.1.3). Catalysed by dihydrofolate reductase: folA.

PreQ1 biosynthesis, GTP => 7-Aminomethyl-7-deazaguanine (module M00988, complete in this genome):
Step 1: GTP => Formamidopyrimidine nucleoside triphosphate. Reaction R00428 (folE), as in step 1 of module M00126.
Step 2: Formamidopyrimidine nucleoside triphosphate => 2,5-Diaminopyrimidine nucleoside triphosphate. Reaction R05046 (folE), as in step 2 of module M00126.
Step 3: 2,5-Diaminopyrimidine nucleoside triphosphate => 2,5-Diamino-6-(5'-triphosphoryl-3',4'-trihydroxy-2'-oxopentyl)-amino-4-oxopyrimidine. Reaction R05048 (folE), as in step 3 of module M00126.
Step 4: 2,5-Diamino-6-(5'-triphosphoryl-3',4'-trihydroxy-2'-oxopentyl)-amino-4-oxopyrimidine => 7,8-Dihydroneopterin 3'-triphosphate. Reaction R04639 (folE), as in step 4 of module M00126.
Step 5: 7,8-Dihydroneopterin 3'-triphosphate => 6-Carboxy-5,6,7,8-tetrahydropterin. 7,8-Dihydroneopterin 3'-triphosphate + H2O <=> 6-Carboxy-5,6,7,8-tetrahydropterin + Acetaldehyde + Triphosphate (R09959, EC 4.1.2.50). Catalysed by 6-pyruvoyltetrahydropterin/6-carboxytetrahydropterin synthase: ygcM (PANA_3068).
Step 6: 6-Carboxy-5,6,7,8-tetrahydropterin => 7-Carboxy-7-carbaguanine. 6-Carboxy-5,6,7,8-tetrahydropterin <=> 7-Carboxy-7-carbaguanine + Ammonia (R10002, EC 4.3.99.3). Catalysed by 7-carboxy-7-deazaguanine synthase: ygcF (PANA_3070).
Step 7: 7-Carboxy-7-carbaguanine => 7-Cyano-7-carbaguanine. 2 ATP + Ammonia + 7-Carboxy-7-carbaguanine <=> 2 AMP + 2 Diphosphate + 7-Cyano-7-carbaguanine (R09978, EC 6.3.4.20). Catalysed by 7-cyano-7-deazaguanine synthase: ybaX (PANA_1003).
Step 8: 7-Cyano-7-carbaguanine => 7-Aminomethyl-7-carbaguanine. 7-Aminomethyl-7-carbaguanine + 2 NADP+ <=> 7-Cyano-7-carbaguanine + 2 NADPH + 2 H+ (R07605, EC 1.7.1.13). Catalysed by 7-cyano-7-deazaguanine reductase: queF (PANA_3092).

Molybdenum cofactor biosynthesis, GTP => molybdenum cofactor (module M00880, complete in this genome):
Step 1: GTP => (8S)-3',8-Cyclo-7,8-dihydroguanosine 5'-triphosphate. GTP + S-Adenosyl-L-methionine + Reduced acceptor <=> (8S)-3',8-Cyclo-7,8-dihydroguanosine 5'-triphosphate + 5'-Deoxyadenosine + L-Methionine + Acceptor (R09394, EC 4.1.99.22). Catalysed by GTP 3',8-cyclase: moaA (PANA_1221).
Step 2: (8S)-3',8-Cyclo-7,8-dihydroguanosine 5'-triphosphate => Precursor Z. (8S)-3',8-Cyclo-7,8-dihydroguanosine 5'-triphosphate + H2O <=> Precursor Z + Diphosphate (R11372, EC 4.6.1.17). Catalysed by cyclic pyranopterin monophosphate synthase: moaC (PANA_1223).
Step 3: Precursor Z => Molybdopterin. Precursor Z + 2 Thiocarboxy-[sulfur-carrier protein] <=> Molybdopterin + 2 Sulfur-carrier protein (R09395, EC 2.8.1.12). Catalysed by molybdopterin synthase catalytic subunit: moaE (PANA_1225).
Step 4: Molybdopterin => Adenylated molybdopterin. ATP + Molybdopterin <=> Diphosphate + Adenylated molybdopterin (R09726, EC 2.7.7.75). Catalysed by molybdopterin adenylyltransferase: moaB (PANA_1222); molybdopterin adenylyltransferase: mog (PANA_0660).
Step 5: Adenylated molybdopterin => Molybdoenzyme molybdenum cofactor. Adenylated molybdopterin + Molybdate <=> Molybdoenzyme molybdenum cofactor + AMP + H2O (R09735, EC 2.10.1.1). Catalysed by molybdopterin molybdotransferase: moeA (PANA_1294).

Further reactions:
GTP => 2,5-Diamino-6-(5-phospho-D-ribosylamino)pyrimidin-4(3H)-one. GTP + 4 H2O <=> Formate + 2,5-Diamino-6-(5-phospho-D-ribosylamino)pyrimidin-4(3H)-one + 2 Orthophosphate (R00425, EC 3.5.4.25). Catalysed by GTP cyclohydrolase II: ribA (PANA_2052).
7,8-Dihydroneopterin 3'-triphosphate => 6-Pyruvoyltetrahydropterin. 7,8-Dihydroneopterin 3'-triphosphate <=> 6-Pyruvoyltetrahydropterin + Triphosphate (R04286, EC 4.2.3.12). Catalysed by 6-pyruvoyltetrahydropterin/6-carboxytetrahydropterin synthase: ygcM.
7,8-Dihydroneopterin => 7,8-Dihydroxanthopterin. 7,8-Dihydroneopterin + Oxygen <=> 7,8-Dihydroxanthopterin + Formate + Glycolaldehyde (R11037, EC 1.13.11.81). Catalysed by 7,8-dihydroneopterin aldolase/epimerase/oxygenase: folB.
7,8-Dihydroneopterin <=> 7,8-Dihydromonapterin (R11073, EC 5.1.99.8). Catalysed by 7,8-dihydroneopterin aldolase/epimerase/oxygenase: folB.
Dihydrofolate <=> Folate. Dihydrofolate + NAD+ <=> Folate + NADH + H+ (R02235, EC 1.5.1.3). Catalysed by dihydrofolate reductase: folA.
Folate => Tetrahydrofolate. Tetrahydrofolate + 2 NAD+ <=> Folate + 2 NADH + 2 H+ (R00937, EC 1.5.1.3). Catalysed by dihydrofolate reductase: folA.
Tetrahydrofolate <=> THF-L-glutamate. ATP + Tetrahydrofolate + L-Glutamate <=> ADP + Orthophosphate + THF-L-glutamate (R00942, EC 6.3.2.17). Catalysed by dihydrofolate synthase / folylpolyglutamate synthase: folC.
Folate => Tetrahydrofolate. Tetrahydrofolate + 2 NADP+ <=> Folate + 2 NADPH + 2 H+ (R00940, EC 1.5.1.3). Catalysed by dihydrofolate reductase: folA.
Dihydrofolate <=> Folate. Dihydrofolate + NADP+ <=> Folate + NADPH + H+ (R02236, EC 1.5.1.3). Catalysed by dihydrofolate reductase: folA.
7,8-Dihydrobiopterin => Tetrahydrobiopterin. Tetrahydrobiopterin + NADP+ <=> 7,8-Dihydrobiopterin + NADPH + H+ (R11765, EC 1.5.1.3). Catalysed by dihydrofolate reductase: folA.
Molybdoenzyme molybdenum cofactor => Guanylyl molybdenum cofactor. Molybdoenzyme molybdenum cofactor + GTP <=> Guanylyl molybdenum cofactor + Diphosphate (R11581, EC 2.7.7.77). Catalysed by molybdenum cofactor guanylyltransferase: mobA (PANA_3959).
Molybdoenzyme molybdenum cofactor => Cytidylyl molybdenum cofactor. Molybdoenzyme molybdenum cofactor + CTP <=> Cytidylyl molybdenum cofactor + Diphosphate (R11582, EC 2.7.7.76). Catalysed by molybdenum cofactor cytidylyltransferase: ygfJ (PANA_4207).
Chorismate => 4-Amino-4-deoxychorismate. Chorismate + L-Glutamine <=> 4-Amino-4-deoxychorismate + L-Glutamate (R01716, EC 2.6.1.85). Catalysed by para-aminobenzoate synthetase component II: pabA (PANA_3656); para-aminobenzoate synthetase component I: pabB (PANA_2140).
4-Amino-4-deoxychorismate => 4-Aminobenzoate. 4-Amino-4-deoxychorismate <=> 4-Aminobenzoate + Pyruvate (R05553, EC 4.1.3.38). Catalysed by 4-amino-4-deoxychorismate lyase: pabC (PANA_1486).
THF-polyglutamate <=> THF-polyglutamate. ATP + THF-polyglutamate(n) + L-Glutamate <=> ADP + Orthophosphate + THF-polyglutamate(n+1) (R04241, EC 6.3.2.17). Catalysed by dihydrofolate synthase / folylpolyglutamate synthase: folC.

Modules complete in this genome:
Tetrahydrofolate biosynthesis, GTP => THF (M00126)
Molybdenum cofactor biosynthesis, GTP => molybdenum cofactor (M00880)
PreQ1 biosynthesis, GTP => 7-Aminomethyl-7-deazaguanine (M00988)
